One subsystem of AGORA2 Pseudomonas aeruginosa LESB58, a genome-scale metabolic model of Pseudomonas aeruginosa LESB58, version 2.01: 13 reactions and 13 genes.
Reactions are grouped by the subsystem they have in other AGORA2 strains.

1. ATP:Pantothenate 4-Phosphotransferase, EC 2.7.1.33
   ATP + pantetheine <=> ADP + H+ + Pantetheine 4-phosphate  (cytoplasm)
   Genes: 557722.4.677_9.peg
   MetaNetX MNXR5843

2. Phosphopantetheine Adenylyltransferase (Ec 2.7.7.3)
   ATP + H+ + Pantetheine 4-phosphate => Dephospho-CoA + Diphosphate  (cytoplasm)
   Genes: 557722.4.374_15.peg
   MetaNetX MNXR4514

3. Dephospho Coenzyme A Kinase, EC 2.7.1.24
   ATP + Dephospho-CoA => ADP + CoA + H+  (cytoplasm)
   Genes: 557722.4.5042_12.peg
   Rhea 18248; KEGG R00130; MetaNetX MNXR97762

4. 2 dehydropantoate formaldehyde lyase 3 methyl 2 oxobutanoate forming
   2-Dehydropantoate <=> 3-methyl-2-oxobutanoate + formaldehyde  (cytoplasm)
   Genes: PLES_RS26985
   MetaNetX MNXR7147

5. 3-methyl-2-oxobutanoate hydroxymethyltransferase, EC 2.1.2.11
   3-methyl-2-oxobutanoate + H2O + 5,10-Methylenetetrahydrofolate => 2-Dehydropantoate + 5,6,7,8-Tetrahydrofolate  (cytoplasm)
   Genes: 557722.4.3844.peg or 557722.4.5254.peg
   MetaNetX MNXR3626

6. 2-dehydropantoate 2-reductase, EC 1.1.1.169
   2-Dehydropantoate + H+ + NADPH => NADP+ + (R)-Pantoate  (cytoplasm)
   Genes: 557722.4.3687.peg or 557722.4.4902.peg

7. pantothenate synthase, EC 6.3.2.1
   beta-alanine + ATP + (R)-Pantoate => AMP + H+ + (R)-Pantothenate + Diphosphate  (cytoplasm)
   Genes: 557722.4.5255.peg
   MetaNetX MNXR4088

8. Pantothenate Kinase, EC 2.7.1.33
   ATP + (R)-Pantothenate => D-4-Phosphopantothenate + ADP + H+  (cytoplasm)
   Genes: 557722.4.677_9.peg
   Rhea 16376; KEGG R03018; MetaNetX MNXR103050

9. Phosphopantothenate-Cysteine Ligase, EC 6.3.2.-, 6.3.2.5
   D-4-Phosphopantothenate + ATP + L-cysteine => N-((R)-4-Phosphopantothenoyl)-L-cysteine + AMP + H+ + Diphosphate  (cytoplasm)
   Genes: PLES_RS29365
   Rhea 25159; KEGG R04230; MetaNetX MNXR103120

10. Phosphopantothenoylcysteine Decarboxylase, EC 4.1.1.36
   N-((R)-4-Phosphopantothenoyl)-L-cysteine + H+ => CO2 + Pantetheine 4-phosphate  (cytoplasm)
   Genes: 557722.4.5875.peg
   Rhea 16796; KEGG R03269; MetaNetX MNXR103098

11. (R)-4-Phosphopantothenate:L-Cysteine Ligase Ec:6.3.2.5
   D-4-Phosphopantothenate + CTP + L-cysteine => N-((R)-4-Phosphopantothenoyl)-L-cysteine + CMP + H+ + Diphosphate  (cytoplasm)
   Genes: 557722.4.5875.peg
   MetaNetX MNXR4400

12. acyl-carrier protein synthase, EC 2.7.8.7
   apoprotein + CoA => acyl carrier protein + H+ + adenosine 3,5-bismonophosphate(4-)  (cytoplasm)
   Genes: PLES_RS21430
   MetaNetX MNXR81542

13. [acyl-carrier-protein] phosphodiesterase, EC 3.1.4.14
   acyl carrier protein + H2O => apoprotein + H+ + Pantetheine 4-phosphate  (cytoplasm)
   Genes: PLES_RS24345
   MetaNetX MNXR81549

Genes: PLES_RS26985, PLES_RS21430, PLES_RS24345, 557722.4.5042_12.peg, 557722.4.3687.peg, 557722.4.4902.peg, 557722.4.3844.peg, 557722.4.5254.peg, 557722.4.5255.peg, 557722.4.677_9.peg, 557722.4.5875.peg, PLES_RS29365, 557722.4.374_15.peg

Subsystem: CoA synthesis